A KEGG organism pathway
Organism: Nostoc sp. UHCC 0302 (Prokaryotes > Bacteria > Cyanobacteriota > Nostoc)
Derived from the reference map by orthology, which does not show that the pathway is active here.
Only part of this genome's gene assignments is listed here.

[Genes]
  metH (WKK05_29115): 5-methyltetrahydrofolate--homocysteine methyltransferase [K00548; EC 2.1.1.13]

The pathway described above: Cobalamin transport and metabolism - Nostoc sp. UHCC 0302
KEGG pathway nosz04980
Class: Organismal Systems > Digestive system
